A KEGG organism pathway
Organism: Helicobacter pylori Shi112 (Prokaryotes > Bacteria > Campylobacterota > Helicobacter)
Genes are placed on KEGG's reference pathway by orthology. The organism may not use every step.

Genes:
ddl (HPSH112_03315): D-alanyl-alanine synthetase A [K01921; EC 6.3.2.4]
HPSH112_04885: alanine racemase [K01775; EC 5.1.1.1]
HPSH112_03305: UDP-N-acetylmuramoyl-tripeptide--D-alanyl-D-alanine ligase, putative membrane protein [K01929; EC 6.3.2.10]
mraY (HPSH112_04580): phospho-N-acetylmuramoyl-pentapeptide-transferase [K01000; EC 2.7.8.13]
murG (HPSH112_05740): undecaprenyldiphospho-muramoylpentapeptide beta-N-acetylglucosaminyltransferase [K02563; EC 2.4.1.227]

This pathway is Vancomycin resistance - Helicobacter pylori Shi112.
KEGG pathway hhp01502
Class: Human Diseases > Drug resistance: antimicrobial

Vancomycin (VCM) is a glycopeptide antibiotic agent that inhibits the synthesis of peptidolgycan in the production of bacterial cell walls. It is active in most Gram-positive bacteria and acts by binding to the D-Ala-D-Ala C-terminus of pentapeptide, thus blocking the addition of subunits to the peptidoglycan backbone. The resistance to VCM was first described among enterococci in the late 1980s in Europe. Subsequently, vancomycin-resistant enteococci (VRE) have been observed in many countries. The genes encoding resistance are carried on plasmids that can tranfer themselves from cell to cell and on tranponsons that can jump from plamids to the chromosome. Up to now, at least six resistance operon types are characterized, namely VanA, VanB, VanC, VanD, VanE and VanG. The VanA and VanB operons are detected on plasmids or in the chromosome, whereas the rest are found in the chromosome. In addition, Streptomyces, which is non-pathogenic, non-glycopeptide-producing actinomycete, also shows high-level resistance to VCM. In Streptomyces, novel genes (vanK and vanJ) are characterized with no counterparts found in the resistance clusters of pathogenic bacteria. The expression of vancomycin resistance pathway is induced by the VanS-VanR two component system, and D-Ala-D-Lac or D-Ala-D-Ser dipsipeptides are formed in place of D-Ala-D-Ala dipeptide. Thus, VCM cannot bind to pentadepsipeptide[D-Lac] or pentadepsipeptide[D-Ser]. The D-Ala-D-Lac variation shows high levels of resistance to VCM, especially in VanA type, wheras the D-Ala-D-Ser variation shows low levels of resistance. The modified pepidoglycan can interact with cross-linking enzymes (PBPs), thus cell wall is successfully formed.
